One subsystem of 32019.101 (emmamglass/PATHGENN), a genome-scale metabolic model of Campylobacter fetus subsp. fetus: 14 reactions and 14 genes.
The model file names no subsystems; reactions are grouped by the subsystem or pathway that their identifiers have in BiGG, VMH, KEGG or MetaCyc, so a group may be only a fragment of its pathway.
Identifiers like nah:F5544_28270 are KEGG genes, often of other species, which seem to stand in for this genome's matching genes.

- H2O + NAD -> AMP + 2 H+ + Nicotinamide ribonucleotide in the cytosol. NAD diphosphatase (EC 3.6.1.22, 3.6.1.9), encoded by nah:F5544_28270.
- Nicotinamide ribonucleotide + H2O <-> N-Ribosylnicotinamide + Phosphate in the cytosol. Nicotinamide ribonucleotide phosphohydrolase (EC 3.1.3.5), encoded by cff:CFF8240_0325 or mdv:C5Q96_06450 or cff:CFF8240_1753.
- H2O + Nicotinamide ribonucleotide <-> NH3 + Nicotinate ribonucleotide in the cytosol. Nicotinamide-D-ribonucleotide amidohydrolase (EC 3.5.1.42), encoded by cff:CFF8240_0608.
- Nicotinate ribonucleotide + H2O -> Nicotinate D-ribonucleoside + Phosphate in the cytosol. Nicotinate D-ribonucleotide phosphohydrolase (EC 3.1.3.5), encoded by cff:CFF8240_0325 or mdv:C5Q96_06450 or cff:CFF8240_1753.
- H2O + Deamido-NAD <-> AMP + 2 H+ + Nicotinate ribonucleotide in the cytosol. Deamino-NAD+ nucleotidohydrolase (EC 3.6.1.22, 3.6.1.9), encoded by nah:F5544_28270.
- PPi + Nicotinate ribonucleotide <-> PRPP + Niacin in the cytosol. Nicotinate Phosphoribosyltransferase (EC 2.4.2.11), encoded by aaxa:NCTC10138_01451.
- Nicotinamide + PRPP -> PPi + Nicotinamide ribonucleotide in the cytosol. Nicotinamide-D-Ribonucleotide:Diphosphate Phospho-Alpha-D-Ribosyltransferase (EC 2.4.2.12), encoded by cff:CFF8240_0022.
- ATP + Nicotinamide ribonucleotide <-> NAD + PPi in the cytosol. Atp:Nicotinamide-Nucleotide Adenylyltransferase, Nucleus (EC 2.7.7.1, 2.7.7.18), encoded by cff:CFF8240_1430 or chyo:CHH_0329.
- H2O + Nicotinamide ribonucleotide <-> H+ + Nicotinamide + alpha-D-Ribose 5-phosphate in the cytosol. Nicotinamide D-Ribonucleotide Phosphoribohydrolase (EC 3.2.2.14), no gene assigned.
- ATP + Nicotinate ribonucleotide -> PPi + Deamido-NAD in the cytosol. Atp:Nicotinamide-Nucleotide Adenylyltransferase, Nucleus (EC 2.7.7.1, 2.7.7.18), encoded by cff:CFF8240_1430 or chyo:CHH_0329.
- ATP + NH3 + Deamido-NAD -> NAD + PPi + AMP + 2 H+ in the cytosol. Nad(+) Synthetase (EC 6.3.1.5, 6.3.5.1), encoded by cff:CFF8240_1078.
- H2O + ATP + L-Glutamine + Deamido-NAD -> NAD + PPi + AMP + L-Glutamate + 2 H+ in the cytosol. Nad(+) Synthase (Glutamine-Hydrolysing) (EC 6.3.5.1), encoded by hme:HFX_6167.
- Iminoaspartate + Glycerone-phosphate -> 2 H2O + Phosphate + H+ + Quinolinate in the cytosol. Quinolinate Synthase (EC 2.5.1.72), encoded by cfv:CFVI03293_0723 or saga:M5M_19155.
- ATP + NAD <-> NADP + ADP + H+ in the cytosol. Rxnbwi-19.X (EC 2.7.1.23), encoded by cff:CFF8240_1195.

Subsystem: Nicotinate and nicotinamide metabolism